NGO_556_polished (aimeepotter/Gc_GENRE_2022): genome-scale metabolic model of an organism or community that the file does not name
File NGO_556_polished.sbml in the GitHub repository aimeepotter/Gc_GENRE_2022.

The model has 1504 reactions, 1337 metabolites and 552 genes. Metabolites by compartment: default 1337.
The model file names no subsystems; reactions are grouped by the subsystem or pathway that their identifiers have in BiGG, VMH, KEGG or MetaCyc, so a group may be only a fragment of its pathway.

Subsystems (reactions, genes):
- Exchange and demand reactions: 268, 0
- Transport, Outer Membrane Porin: 238, 2
- Transport: 128, 61
- Cofactor and Prosthetic Group Biosynthesis: 111, 95
- Reactions with no subsystem: 108, 70
- Transport, Inner Membrane: 95, 40
- Glycerophospholipid metabolism: 94, 13
- Cell Envelope Biosynthesis: 80, 30
- Nucleotide Salvage Pathway: 54, 20
- Murein Recycling: 28, 18
- Lipopolysaccharide Biosynthesis / Recycling: 23, 23
- Arginine and proline metabolism: 21, 23
- Purine and Pyrimidine Biosynthesis: 21, 20
- Alternate Carbon Metabolism: 20, 18
- Tyrosine, Tryptophan, and Phenylalanine Metabolism: 19, 20
- Inorganic Ion Transport and Metabolism: 19, 16
- Valine, leucine, and isoleucine metabolism: 15, 11
- Methionine Metabolism: 13, 11
- Threonine and Lysine Metabolism: 13, 13
- Glycolysis / Gluconeogenesis: 13, 20
- Histidine metabolism: 10, 13
- Pentose phosphate pathway: 10, 9
- Citric Acid Cycle: 9, 16
- Oxidative Phosphorylation: 8, 31
- Transport, periplasmatic: 8, 9
- Transport, Outer Membrane: 8, 2
- Murein Biosynthesis: 8, 7
- Alanine and Aspartate Metabolism: 7, 6
- Glycine and Serine Metabolism: 7, 7
- Membrane Lipid Metabolism: 6, 9
- Folate Metabolism: 6, 10
- Pyruvate metabolism: 4, 5
- Cysteine Metabolism: 3, 3
- Exchange/demand reaction: 3, 0
- Methylglyoxal Metabolism: 3, 3
- Anaplerotic Reactions: 3, 3
- Biomass and maintenance functions: 2, 1
- Glyoxylate Metabolism: 2, 2
- Butanoate metabolism: 2, 3
- Nitrogen metabolism: 2, 3
- Respiration: 2, 1
- Methionine and cysteine metabolism: 2, 2
- Alternate Carbon: 1, 1
- ROS Detoxification: 1, 1
- Glutamate metabolism: 1, 1
- Cell wall biosynthesis: 1, 0
- Cofactor and Prosthetic Group Metabolism: 1, 4
- Sulfur metabolism: 1, 1
- 4 hydroxyphenylacetate catabolism: 1, 2
- Tetrahydrobiopterin: 1, 1

Biomass reaction Nm_Baart_biomass: 0.000223 10-Formyltetrahydrofolate + 0.000223 2-Octaprenyl-6-hydroxyphenol + 0.000223 S-Adenosyl-L-methionine + 52.84 ATP + 0.004737 Calcium + 0.004737 Chloride + 0.000576 Coenzyme-A + 0.003158 Co2 + 0.003158 Cu2 + 0.0798 DNA + 0.000223 Flavin-adenine-dinucleotide-oxidized + 0.007106 Fe2 + 0.007106 Fe3 + 52.84 H2O + 0.1776 potassium + 0.1483 lipid_NM + 0.013702 mature lps, immunotype 3 + 0.007895 magnesium + 0.000223 5-10-Methylenetetrahydrofolate + 0.003158 Mn2 + 0.003158 Molybdate-MoO4 + 0.001831 Nicotinamide-adenine-dinucleotide + 0.000447 Nicotinamide-adenine-dinucleotide-phosphate + 0.011843 Ammonium + 0.1389 pepglycan_NM + 0.000223 Protoheme + 5.55 protein + 0.0077376 Putrescine + 0.000223 Pyridoxal-5-phosphate + 0.000223 Riboflavin + 0.4432 RNA c + 0.000223 Siroheme + 0.003948 Sulfate + 0.000223 5-6-7-8-Tetrahydrofolate + 0.000223 Thiamine-diphosphate + 5.5e-05 Undecaprenyl-diphosphate + 0.003158 Zinc => 52.84 ADP + capminusbiomass + 52.84 H + 52.84 Phosphate

Biomass reaction Nm_biomass: 0.000223 10-Formyltetrahydrofolate + 0.000223 2-Octaprenyl-6-hydroxyphenol + 0.000223 S-Adenosyl-L-methionine + 52.84 ATP + 0.004737 Calcium + 0.00146 mature capsule (less a diacylglycerophosphate) + 0.004737 Chloride + 0.000576 Coenzyme-A + 0.003158 Co2 + 0.003158 Cu2 + 0.0798 DNA + 0.000223 Flavin-adenine-dinucleotide-oxidized + 0.007106 Fe2 + 0.007106 Fe3 + 52.84 H2O + 0.1776 potassium + 0.1483 lipid_NM + 0.013702 mature lps, immunotype 3 + 0.007895 magnesium + 0.000223 5-10-Methylenetetrahydrofolate + 0.003158 Mn2 + 0.003158 Molybdate-MoO4 + 0.001831 Nicotinamide-adenine-dinucleotide + 0.000447 Nicotinamide-adenine-dinucleotide-phosphate + 0.011843 Ammonium + 0.1389 pepglycan_NM + 0.000223 Protoheme + 5.55 protein + 0.0077376 Putrescine + 0.000223 Pyridoxal-5-phosphate + 0.000223 Riboflavin + 0.4432 RNA c + 0.000223 Siroheme + 0.003948 Sulfate + 0.000223 5-6-7-8-Tetrahydrofolate + 0.000223 Thiamine-diphosphate + 5.5e-05 Undecaprenyl-diphosphate + 0.003158 Zinc => 52.84 ADP + Biomass: total + 52.84 H + 52.84 Phosphate